test (arendma/Crekapp): Transport, extracellular (part 1 of 2)
Organism: an organism or community that the file does not name
199 reactions and 54 genes.

1. CO2 transport, extracellular (CO2t)
   CO2 [extra-organism] => CO2 [cytosol]

2. H2O transport, extracellular (H2Ot)
   H2O [extra-organism] => H2O [cytosol]
   Genes: Q5VLJ9 or A0A2K3CPK8

3. ammonia transport, extracellular (NH4t)
   H+ [extra-organism] + Ammonium [extra-organism] => H+ [cytosol] + Ammonium [cytosol]
   Genes: A8HSA2 or Q6QBS6 or A0A2K3DWA2 or A0A2K3DW97 or A0A2K3DLL1 or A8J1H0 or A0A2K3CYM0 or A0A2K3DQF8 or Q6QBS7

4. O2 transport in via diffusion (O2t)
   O2 [extra-organism] => O2 [cytosol]

5. phosphate transport, extracellular (PIt)
   H+ [extra-organism] + Phosphate [extra-organism] => H+ [cytosol] + Phosphate [cytosol]
   Genes: Q8LP69 or A8ISD7 or Q8LP71 or A8ISD6

6. D-lactate transport out via proton symport (D_LACti)
   H+ [cytosol] + D-Lactate [cytosol] => H+ [extra-organism] + D-Lactate [extra-organism]

7. ethanol transport output via diffusion (ETOHti)
   Ethanol [cytosol] => Ethanol [extra-organism]

8. ferrous iron uptake (GTP-dependent), plasma membrane (FE2GTPabc)
   Fe2+ [extra-organism] + GTP [cytosol] + H2O [cytosol] => Fe2+ [cytosol] + GDP [cytosol] + H+ [cytosol] + Phosphate [cytosol]
   Genes: A0A2K3CVZ3 or A0A2K3DX45

9. ferric iron uptake, plasma membrane (FE3t)
   Fe3+ [extra-organism] => Fe3+ [cytosol]
   Genes: Q8LL16 or A0A2K3E6T3

10. ferric iron updtake (oxidizing), plasma membrane (FEROt), EC 1.16.3.1
   4 Fe2+ [extra-organism] + 4 H+ [extra-organism] + O2 [extra-organism] => 4 Fe3+ [cytosol] + 2 H2O [extra-organism]
   Genes: A0A2K3E216

11. formate transport out via proton symport (FORti)
   Formate [cytosol] + H+ [cytosol] => Formate [extra-organism] + H+ [extra-organism]
   Genes: A8HPB4 or A0A2K3DTF1 or Q6IYG4

12. hydrogen transport (H2ti)
   H2 [cytosol] => H2 [extra-organism]

13. hco3 transport (HCO3_h_ti)
   H+ [extra-organism] + Bicarbonate [extra-organism] => H+ [cytosol] + Bicarbonate [cytosol]

14. CO2 transport, extracellular (reversible) (CO2t_REV)
   CO2 [cytosol] => CO2 [extra-organism]

15. H2O transport, extracellular (reversible) (H2Ot_REV)
   H2O [cytosol] => H2O [extra-organism]
   Genes: Q5VLJ9 or A0A2K3CPK8

16. ammonia transport, extracellular (reversible) (NH4t_REV)
   H+ [cytosol] + Ammonium [cytosol] => H+ [extra-organism] + Ammonium [extra-organism]
   Genes: A8HSA2 or Q6QBS6 or A0A2K3DWA2 or A0A2K3DW97 or A0A2K3DLL1 or A8J1H0 or A0A2K3CYM0 or A0A2K3DQF8 or Q6QBS7

17. O2 transport in via diffusion (reversible) (O2t_REV)
   O2 [cytosol] => O2 [extra-organism]

18. phosphate transport, extracellular (reversible) (PIt_REV)
   H+ [cytosol] + Phosphate [cytosol] => H+ [extra-organism] + Phosphate [extra-organism]
   Genes: Q8LP69 or A8ISD7 or Q8LP71 or A8ISD6

19. H+-ATPase (arm) (arm_HATPase)
   ATP + H2O => pmet_HATPase  (cytosol)
   Genes: Q93Z22 or A8IFK0 or A0A2K3DWP2

20. H+-ATPase (No1) (HATPaseNo1)
   pmet_HATPase [cytosol] + 3.3307e-06 prot_Q93Z22 [cytosol] => ADP [cytosol] + H+ [extra-organism] + Phosphate [cytosol]
   Genes: Q93Z22

21. H+-ATPase (No2) (HATPaseNo2)
   pmet_HATPase [cytosol] + 3.3307e-06 prot_A8IFK0 [cytosol] => ADP [cytosol] + H+ [extra-organism] + Phosphate [cytosol]
   Genes: A8IFK0

22. H+-ATPase (No3) (HATPaseNo3)
   pmet_HATPase [cytosol] + 3.3307e-06 prot_A0A2K3DWP2 [cytosol] => ADP [cytosol] + H+ [extra-organism] + Phosphate [cytosol]
   Genes: A0A2K3DWP2

23. Aminophospholipid translocase (pail18111Z160), extracellular (arm) (arm_PAIL18111Z160t)
   ATP + H2O + 1-Phosphatidyl-D-myo-inositol (1-(11Z)-octadecenoyl,2-hexadecanoyl, 18:1(11Z)/16:0) => pmet_PAIL18111Z160t  (cytosol)
   Genes: A0A2K3D560 or A0A2K3D566 or A0A2K3CT80 or A0A2K3CT86

24. Aminophospholipid translocase (pail18111Z160), extracellular (No1) (PAIL18111Z160tNo1)
   pmet_PAIL18111Z160t [cytosol] + 3.3307e-06 prot_A0A2K3D560 [cytosol] => ADP [cytosol] + H+ [cytosol] + 1-Phosphatidyl-D-myo-inositol (1-(11Z)-octadecenoyl,2-hexadecanoyl, 18:1(11Z)/16:0) [extra-organism] + Phosphate [cytosol]
   Genes: A0A2K3D560

25. Aminophospholipid translocase (pail18111Z160), extracellular (No2) (PAIL18111Z160tNo2)
   pmet_PAIL18111Z160t [cytosol] + 3.3307e-06 prot_A0A2K3D566 [cytosol] => ADP [cytosol] + H+ [cytosol] + 1-Phosphatidyl-D-myo-inositol (1-(11Z)-octadecenoyl,2-hexadecanoyl, 18:1(11Z)/16:0) [extra-organism] + Phosphate [cytosol]
   Genes: A0A2K3D566

26. Aminophospholipid translocase (pail18111Z160), extracellular (No3) (PAIL18111Z160tNo3)
   pmet_PAIL18111Z160t [cytosol] + 3.3307e-06 prot_A0A2K3CT80 [cytosol] => ADP [cytosol] + H+ [cytosol] + 1-Phosphatidyl-D-myo-inositol (1-(11Z)-octadecenoyl,2-hexadecanoyl, 18:1(11Z)/16:0) [extra-organism] + Phosphate [cytosol]
   Genes: A0A2K3CT80

27. Aminophospholipid translocase (pail18111Z160), extracellular (No4) (PAIL18111Z160tNo4)
   pmet_PAIL18111Z160t [cytosol] + 3.3307e-06 prot_A0A2K3CT86 [cytosol] => ADP [cytosol] + H+ [cytosol] + 1-Phosphatidyl-D-myo-inositol (1-(11Z)-octadecenoyl,2-hexadecanoyl, 18:1(11Z)/16:0) [extra-organism] + Phosphate [cytosol]
   Genes: A0A2K3CT86

28. Aminophospholipid translocase (pail1819Z160), extracellular (arm) (arm_PAIL1819Z160t)
   ATP + H2O + 1-Phosphatidyl-D-myo-inositol (1-(9Z)-octadecenoyl,2-hexadecanoyl, 18:1(9Z)/16:0) => pmet_PAIL1819Z160t  (cytosol)
   Genes: A0A2K3D560 or A0A2K3D566 or A0A2K3CT80 or A0A2K3CT86

29. Aminophospholipid translocase (pail1819Z160), extracellular (No1) (PAIL1819Z160tNo1)
   3.3307e-06 prot_A0A2K3D560 [cytosol] + pmet_PAIL1819Z160t [cytosol] => ADP [cytosol] + H+ [cytosol] + 1-Phosphatidyl-D-myo-inositol (1-(9Z)-octadecenoyl,2-hexadecanoyl, 18:1(9Z)/16:0) [extra-organism] + Phosphate [cytosol]
   Genes: A0A2K3D560

30. Aminophospholipid translocase (pail1819Z160), extracellular (No2) (PAIL1819Z160tNo2)
   3.3307e-06 prot_A0A2K3D566 [cytosol] + pmet_PAIL1819Z160t [cytosol] => ADP [cytosol] + H+ [cytosol] + 1-Phosphatidyl-D-myo-inositol (1-(9Z)-octadecenoyl,2-hexadecanoyl, 18:1(9Z)/16:0) [extra-organism] + Phosphate [cytosol]
   Genes: A0A2K3D566

31. Aminophospholipid translocase (pail1819Z160), extracellular (No3) (PAIL1819Z160tNo3)
   3.3307e-06 prot_A0A2K3CT80 [cytosol] + pmet_PAIL1819Z160t [cytosol] => ADP [cytosol] + H+ [cytosol] + 1-Phosphatidyl-D-myo-inositol (1-(9Z)-octadecenoyl,2-hexadecanoyl, 18:1(9Z)/16:0) [extra-organism] + Phosphate [cytosol]
   Genes: A0A2K3CT80

32. Aminophospholipid translocase (pail1819Z160), extracellular (No4) (PAIL1819Z160tNo4)
   3.3307e-06 prot_A0A2K3CT86 [cytosol] + pmet_PAIL1819Z160t [cytosol] => ADP [cytosol] + H+ [cytosol] + 1-Phosphatidyl-D-myo-inositol (1-(9Z)-octadecenoyl,2-hexadecanoyl, 18:1(9Z)/16:0) [extra-organism] + Phosphate [cytosol]
   Genes: A0A2K3CT86

33. Aminophospholipid translocase (pe1801819Z), extracellular (arm) (arm_PE1801819Zt)
   ATP + H2O + phosphatidylethanolamine (18:0/18:1(9Z)) => pmet_PE1801819Zt  (cytosol)
   Genes: A0A2K3D560 or A0A2K3D566 or A0A2K3CT80 or A0A2K3CT86

34. Aminophospholipid translocase (pe1801819Z), extracellular (No1) (PE1801819ZtNo1)
   3.3307e-06 prot_A0A2K3D560 [cytosol] + pmet_PE1801819Zt [cytosol] => ADP [cytosol] + H+ [cytosol] + phosphatidylethanolamine (18:0/18:1(9Z)) [extra-organism] + Phosphate [cytosol]
   Genes: A0A2K3D560

35. Aminophospholipid translocase (pe1801819Z), extracellular (No2) (PE1801819ZtNo2)
   3.3307e-06 prot_A0A2K3D566 [cytosol] + pmet_PE1801819Zt [cytosol] => ADP [cytosol] + H+ [cytosol] + phosphatidylethanolamine (18:0/18:1(9Z)) [extra-organism] + Phosphate [cytosol]
   Genes: A0A2K3D566

36. Aminophospholipid translocase (pe1801819Z), extracellular (No3) (PE1801819ZtNo3)
   3.3307e-06 prot_A0A2K3CT80 [cytosol] + pmet_PE1801819Zt [cytosol] => ADP [cytosol] + H+ [cytosol] + phosphatidylethanolamine (18:0/18:1(9Z)) [extra-organism] + Phosphate [cytosol]
   Genes: A0A2K3CT80

37. Aminophospholipid translocase (pe1801819Z), extracellular (No4) (PE1801819ZtNo4)
   3.3307e-06 prot_A0A2K3CT86 [cytosol] + pmet_PE1801819Zt [cytosol] => ADP [cytosol] + H+ [cytosol] + phosphatidylethanolamine (18:0/18:1(9Z)) [extra-organism] + Phosphate [cytosol]
   Genes: A0A2K3CT86

38. Aminophospholipid translocase (pe1801829Z12Z), extracellular (arm) (arm_PE1801829Z12Zt)
   ATP + H2O + phosphatidylethanolamine (18:0/18:2(9Z,12Z)) => pmet_PE1801829Z12Zt  (cytosol)
   Genes: A0A2K3D560 or A0A2K3D566 or A0A2K3CT80 or A0A2K3CT86

39. Aminophospholipid translocase (pe1801829Z12Z), extracellular (No1) (PE1801829Z12ZtNo1)
   3.3307e-06 prot_A0A2K3D560 [cytosol] + pmet_PE1801829Z12Zt [cytosol] => ADP [cytosol] + H+ [cytosol] + phosphatidylethanolamine (18:0/18:2(9Z,12Z)) [extra-organism] + Phosphate [cytosol]
   Genes: A0A2K3D560

40. Aminophospholipid translocase (pe1801829Z12Z), extracellular (No2) (PE1801829Z12ZtNo2)
   3.3307e-06 prot_A0A2K3D566 [cytosol] + pmet_PE1801829Z12Zt [cytosol] => ADP [cytosol] + H+ [cytosol] + phosphatidylethanolamine (18:0/18:2(9Z,12Z)) [extra-organism] + Phosphate [cytosol]
   Genes: A0A2K3D566

41. Aminophospholipid translocase (pe1801829Z12Z), extracellular (No3) (PE1801829Z12ZtNo3)
   3.3307e-06 prot_A0A2K3CT80 [cytosol] + pmet_PE1801829Z12Zt [cytosol] => ADP [cytosol] + H+ [cytosol] + phosphatidylethanolamine (18:0/18:2(9Z,12Z)) [extra-organism] + Phosphate [cytosol]
   Genes: A0A2K3CT80

42. Aminophospholipid translocase (pe1801829Z12Z), extracellular (No4) (PE1801829Z12ZtNo4)
   3.3307e-06 prot_A0A2K3CT86 [cytosol] + pmet_PE1801829Z12Zt [cytosol] => ADP [cytosol] + H+ [cytosol] + phosphatidylethanolamine (18:0/18:2(9Z,12Z)) [extra-organism] + Phosphate [cytosol]
   Genes: A0A2K3CT86

43. Aminophospholipid translocase (pe1801835Z9Z12Z), extracellular (arm) (arm_PE1801835Z9Z12Zt)
   ATP + H2O + phosphatidylethanolamine (18:0/18:3(5Z,9Z,12Z)) => pmet_PE1801835Z9Z12Zt  (cytosol)
   Genes: A0A2K3D560 or A0A2K3D566 or A0A2K3CT80 or A0A2K3CT86

44. Aminophospholipid translocase (pe1801835Z9Z12Z), extracellular (No1) (PE1801835Z9Z12ZtNo1)
   3.3307e-06 prot_A0A2K3D560 [cytosol] + pmet_PE1801835Z9Z12Zt [cytosol] => ADP [cytosol] + H+ [cytosol] + phosphatidylethanolamine (18:0/18:3(5Z,9Z,12Z)) [extra-organism] + Phosphate [cytosol]
   Genes: A0A2K3D560

45. Aminophospholipid translocase (pe1801835Z9Z12Z), extracellular (No2) (PE1801835Z9Z12ZtNo2)
   3.3307e-06 prot_A0A2K3D566 [cytosol] + pmet_PE1801835Z9Z12Zt [cytosol] => ADP [cytosol] + H+ [cytosol] + phosphatidylethanolamine (18:0/18:3(5Z,9Z,12Z)) [extra-organism] + Phosphate [cytosol]
   Genes: A0A2K3D566

46. Aminophospholipid translocase (pe1801835Z9Z12Z), extracellular (No3) (PE1801835Z9Z12ZtNo3)
   3.3307e-06 prot_A0A2K3CT80 [cytosol] + pmet_PE1801835Z9Z12Zt [cytosol] => ADP [cytosol] + H+ [cytosol] + phosphatidylethanolamine (18:0/18:3(5Z,9Z,12Z)) [extra-organism] + Phosphate [cytosol]
   Genes: A0A2K3CT80

47. Aminophospholipid translocase (pe1801835Z9Z12Z), extracellular (No4) (PE1801835Z9Z12ZtNo4)
   3.3307e-06 prot_A0A2K3CT86 [cytosol] + pmet_PE1801835Z9Z12Zt [cytosol] => ADP [cytosol] + H+ [cytosol] + phosphatidylethanolamine (18:0/18:3(5Z,9Z,12Z)) [extra-organism] + Phosphate [cytosol]
   Genes: A0A2K3CT86

48. Aminophospholipid translocase (pe1801845Z9Z12Z15Z), extracellular (arm) (arm_PE1801845Z9Z12Z15Zt)
   ATP + H2O + phosphatidylethanolamine (18:0/18:4(5Z,9Z,12Z,15Z)) => pmet_PE1801845Z9Z12Z15Zt  (cytosol)
   Genes: A0A2K3D560 or A0A2K3D566 or A0A2K3CT80 or A0A2K3CT86

49. Aminophospholipid translocase (pe1801845Z9Z12Z15Z), extracellular (No1) (PE1801845Z9Z12Z15ZtNo1)
   3.3307e-06 prot_A0A2K3D560 [cytosol] + pmet_PE1801845Z9Z12Z15Zt [cytosol] => ADP [cytosol] + H+ [cytosol] + phosphatidylethanolamine (18:0/18:4(5Z,9Z,12Z,15Z)) [extra-organism] + Phosphate [cytosol]
   Genes: A0A2K3D560

50. Aminophospholipid translocase (pe1801845Z9Z12Z15Z), extracellular (No2) (PE1801845Z9Z12Z15ZtNo2)
   3.3307e-06 prot_A0A2K3D566 [cytosol] + pmet_PE1801845Z9Z12Z15Zt [cytosol] => ADP [cytosol] + H+ [cytosol] + phosphatidylethanolamine (18:0/18:4(5Z,9Z,12Z,15Z)) [extra-organism] + Phosphate [cytosol]
   Genes: A0A2K3D566

51. Aminophospholipid translocase (pe1801845Z9Z12Z15Z), extracellular (No3) (PE1801845Z9Z12Z15ZtNo3)
   3.3307e-06 prot_A0A2K3CT80 [cytosol] + pmet_PE1801845Z9Z12Z15Zt [cytosol] => ADP [cytosol] + H+ [cytosol] + phosphatidylethanolamine (18:0/18:4(5Z,9Z,12Z,15Z)) [extra-organism] + Phosphate [cytosol]
   Genes: A0A2K3CT80

52. Aminophospholipid translocase (pe1801845Z9Z12Z15Z), extracellular (No4) (PE1801845Z9Z12Z15ZtNo4)
   3.3307e-06 prot_A0A2K3CT86 [cytosol] + pmet_PE1801845Z9Z12Z15Zt [cytosol] => ADP [cytosol] + H+ [cytosol] + phosphatidylethanolamine (18:0/18:4(5Z,9Z,12Z,15Z)) [extra-organism] + Phosphate [cytosol]
   Genes: A0A2K3CT86

53. Aminophospholipid translocase (pe18111Z1819Z), extracellular (arm) (arm_PE18111Z1819Zt)
   ATP + H2O + phosphatidylethanolamine (18:1(11Z)/18:1(9Z)) => pmet_PE18111Z1819Zt  (cytosol)
   Genes: A0A2K3D560 or A0A2K3D566 or A0A2K3CT80 or A0A2K3CT86

54. Aminophospholipid translocase (pe18111Z1819Z), extracellular (No1) (PE18111Z1819ZtNo1)
   3.3307e-06 prot_A0A2K3D560 [cytosol] + pmet_PE18111Z1819Zt [cytosol] => ADP [cytosol] + H+ [cytosol] + phosphatidylethanolamine (18:1(11Z)/18:1(9Z)) [extra-organism] + Phosphate [cytosol]
   Genes: A0A2K3D560

55. Aminophospholipid translocase (pe18111Z1819Z), extracellular (No2) (PE18111Z1819ZtNo2)
   3.3307e-06 prot_A0A2K3D566 [cytosol] + pmet_PE18111Z1819Zt [cytosol] => ADP [cytosol] + H+ [cytosol] + phosphatidylethanolamine (18:1(11Z)/18:1(9Z)) [extra-organism] + Phosphate [cytosol]
   Genes: A0A2K3D566

56. Aminophospholipid translocase (pe18111Z1819Z), extracellular (No3) (PE18111Z1819ZtNo3)
   3.3307e-06 prot_A0A2K3CT80 [cytosol] + pmet_PE18111Z1819Zt [cytosol] => ADP [cytosol] + H+ [cytosol] + phosphatidylethanolamine (18:1(11Z)/18:1(9Z)) [extra-organism] + Phosphate [cytosol]
   Genes: A0A2K3CT80

57. Aminophospholipid translocase (pe18111Z1819Z), extracellular (No4) (PE18111Z1819ZtNo4)
   3.3307e-06 prot_A0A2K3CT86 [cytosol] + pmet_PE18111Z1819Zt [cytosol] => ADP [cytosol] + H+ [cytosol] + phosphatidylethanolamine (18:1(11Z)/18:1(9Z)) [extra-organism] + Phosphate [cytosol]
   Genes: A0A2K3CT86

58. Aminophospholipid translocase (pe18111Z1829Z12Z), extracellular (arm) (arm_PE18111Z1829Z12Zt)
   ATP + H2O + phosphatidylethanolamine (18:1(11Z)/18:2(9Z,12Z)) => pmet_PE18111Z1829Z12Zt  (cytosol)
   Genes: A0A2K3D560 or A0A2K3D566 or A0A2K3CT80 or A0A2K3CT86

59. Aminophospholipid translocase (pe18111Z1829Z12Z), extracellular (No1) (PE18111Z1829Z12ZtNo1)
   3.3307e-06 prot_A0A2K3D560 [cytosol] + pmet_PE18111Z1829Z12Zt [cytosol] => ADP [cytosol] + H+ [cytosol] + phosphatidylethanolamine (18:1(11Z)/18:2(9Z,12Z)) [extra-organism] + Phosphate [cytosol]
   Genes: A0A2K3D560

60. Aminophospholipid translocase (pe18111Z1829Z12Z), extracellular (No2) (PE18111Z1829Z12ZtNo2)
   3.3307e-06 prot_A0A2K3D566 [cytosol] + pmet_PE18111Z1829Z12Zt [cytosol] => ADP [cytosol] + H+ [cytosol] + phosphatidylethanolamine (18:1(11Z)/18:2(9Z,12Z)) [extra-organism] + Phosphate [cytosol]
   Genes: A0A2K3D566

61. Aminophospholipid translocase (pe18111Z1829Z12Z), extracellular (No3) (PE18111Z1829Z12ZtNo3)
   3.3307e-06 prot_A0A2K3CT80 [cytosol] + pmet_PE18111Z1829Z12Zt [cytosol] => ADP [cytosol] + H+ [cytosol] + phosphatidylethanolamine (18:1(11Z)/18:2(9Z,12Z)) [extra-organism] + Phosphate [cytosol]
   Genes: A0A2K3CT80

62. Aminophospholipid translocase (pe18111Z1829Z12Z), extracellular (No4) (PE18111Z1829Z12ZtNo4)
   3.3307e-06 prot_A0A2K3CT86 [cytosol] + pmet_PE18111Z1829Z12Zt [cytosol] => ADP [cytosol] + H+ [cytosol] + phosphatidylethanolamine (18:1(11Z)/18:2(9Z,12Z)) [extra-organism] + Phosphate [cytosol]
   Genes: A0A2K3CT86

63. Aminophospholipid translocase (pe18111Z1835Z9Z12Z), extracellular (arm) (arm_PE18111Z1835Z9Z12Zt)
   ATP + H2O + phosphatidylethanolamine (18:1(11Z)/18:3(5Z,9Z,12Z)) => pmet_PE18111Z1835Z9Z12Zt  (cytosol)
   Genes: A0A2K3D560 or A0A2K3D566 or A0A2K3CT80 or A0A2K3CT86

64. Aminophospholipid translocase (pe18111Z1835Z9Z12Z), extracellular (No1) (PE18111Z1835Z9Z12ZtNo1)
   3.3307e-06 prot_A0A2K3D560 [cytosol] + pmet_PE18111Z1835Z9Z12Zt [cytosol] => ADP [cytosol] + H+ [cytosol] + phosphatidylethanolamine (18:1(11Z)/18:3(5Z,9Z,12Z)) [extra-organism] + Phosphate [cytosol]
   Genes: A0A2K3D560

65. Aminophospholipid translocase (pe18111Z1835Z9Z12Z), extracellular (No2) (PE18111Z1835Z9Z12ZtNo2)
   3.3307e-06 prot_A0A2K3D566 [cytosol] + pmet_PE18111Z1835Z9Z12Zt [cytosol] => ADP [cytosol] + H+ [cytosol] + phosphatidylethanolamine (18:1(11Z)/18:3(5Z,9Z,12Z)) [extra-organism] + Phosphate [cytosol]
   Genes: A0A2K3D566

66. Aminophospholipid translocase (pe18111Z1835Z9Z12Z), extracellular (No3) (PE18111Z1835Z9Z12ZtNo3)
   3.3307e-06 prot_A0A2K3CT80 [cytosol] + pmet_PE18111Z1835Z9Z12Zt [cytosol] => ADP [cytosol] + H+ [cytosol] + phosphatidylethanolamine (18:1(11Z)/18:3(5Z,9Z,12Z)) [extra-organism] + Phosphate [cytosol]
   Genes: A0A2K3CT80

67. Aminophospholipid translocase (pe18111Z1835Z9Z12Z), extracellular (No4) (PE18111Z1835Z9Z12ZtNo4)
   3.3307e-06 prot_A0A2K3CT86 [cytosol] + pmet_PE18111Z1835Z9Z12Zt [cytosol] => ADP [cytosol] + H+ [cytosol] + phosphatidylethanolamine (18:1(11Z)/18:3(5Z,9Z,12Z)) [extra-organism] + Phosphate [cytosol]
   Genes: A0A2K3CT86

68. Aminophospholipid translocase (pe18111Z1845Z9Z12Z15Z), extracellular (arm) (arm_PE18111Z1845Z9Z12Z15Zt)
   ATP + H2O + phosphatidylethanolamine (18:1(11Z)/18:4(5Z,9Z,12Z,15Z)) => pmet_PE18111Z1845Z9Z12Z15Zt  (cytosol)
   Genes: A0A2K3D560 or A0A2K3D566 or A0A2K3CT80 or A0A2K3CT86

69. Aminophospholipid translocase (pe18111Z1845Z9Z12Z15Z), extracellular (No1) (PE18111Z1845Z9Z12Z15ZtNo1)
   3.3307e-06 prot_A0A2K3D560 [cytosol] + pmet_PE18111Z1845Z9Z12Z15Zt [cytosol] => ADP [cytosol] + H+ [cytosol] + phosphatidylethanolamine (18:1(11Z)/18:4(5Z,9Z,12Z,15Z)) [extra-organism] + Phosphate [cytosol]
   Genes: A0A2K3D560

70. Aminophospholipid translocase (pe18111Z1845Z9Z12Z15Z), extracellular (No2) (PE18111Z1845Z9Z12Z15ZtNo2)
   3.3307e-06 prot_A0A2K3D566 [cytosol] + pmet_PE18111Z1845Z9Z12Z15Zt [cytosol] => ADP [cytosol] + H+ [cytosol] + phosphatidylethanolamine (18:1(11Z)/18:4(5Z,9Z,12Z,15Z)) [extra-organism] + Phosphate [cytosol]
   Genes: A0A2K3D566

71. Aminophospholipid translocase (pe18111Z1845Z9Z12Z15Z), extracellular (No3) (PE18111Z1845Z9Z12Z15ZtNo3)
   3.3307e-06 prot_A0A2K3CT80 [cytosol] + pmet_PE18111Z1845Z9Z12Z15Zt [cytosol] => ADP [cytosol] + H+ [cytosol] + phosphatidylethanolamine (18:1(11Z)/18:4(5Z,9Z,12Z,15Z)) [extra-organism] + Phosphate [cytosol]
   Genes: A0A2K3CT80

72. Aminophospholipid translocase (pe18111Z1845Z9Z12Z15Z), extracellular (No4) (PE18111Z1845Z9Z12Z15ZtNo4)
   3.3307e-06 prot_A0A2K3CT86 [cytosol] + pmet_PE18111Z1845Z9Z12Z15Zt [cytosol] => ADP [cytosol] + H+ [cytosol] + phosphatidylethanolamine (18:1(11Z)/18:4(5Z,9Z,12Z,15Z)) [extra-organism] + Phosphate [cytosol]
   Genes: A0A2K3CT86

73. Aminophospholipid translocase (pe1819Z1819Z), extracellular (arm) (arm_PE1819Z1819Zt)
   ATP + H2O + phosphatidylethanolamine (18:1(9Z)/18:1(9Z)) => pmet_PE1819Z1819Zt  (cytosol)
   Genes: A0A2K3D560 or A0A2K3D566 or A0A2K3CT80 or A0A2K3CT86

74. Aminophospholipid translocase (pe1819Z1819Z), extracellular (No1) (PE1819Z1819ZtNo1)
   3.3307e-06 prot_A0A2K3D560 [cytosol] + pmet_PE1819Z1819Zt [cytosol] => ADP [cytosol] + H+ [cytosol] + phosphatidylethanolamine (18:1(9Z)/18:1(9Z)) [extra-organism] + Phosphate [cytosol]
   Genes: A0A2K3D560

75. Aminophospholipid translocase (pe1819Z1819Z), extracellular (No2) (PE1819Z1819ZtNo2)
   3.3307e-06 prot_A0A2K3D566 [cytosol] + pmet_PE1819Z1819Zt [cytosol] => ADP [cytosol] + H+ [cytosol] + phosphatidylethanolamine (18:1(9Z)/18:1(9Z)) [extra-organism] + Phosphate [cytosol]
   Genes: A0A2K3D566

76. Aminophospholipid translocase (pe1819Z1819Z), extracellular (No3) (PE1819Z1819ZtNo3)
   3.3307e-06 prot_A0A2K3CT80 [cytosol] + pmet_PE1819Z1819Zt [cytosol] => ADP [cytosol] + H+ [cytosol] + phosphatidylethanolamine (18:1(9Z)/18:1(9Z)) [extra-organism] + Phosphate [cytosol]
   Genes: A0A2K3CT80

77. Aminophospholipid translocase (pe1819Z1819Z), extracellular (No4) (PE1819Z1819ZtNo4)
   3.3307e-06 prot_A0A2K3CT86 [cytosol] + pmet_PE1819Z1819Zt [cytosol] => ADP [cytosol] + H+ [cytosol] + phosphatidylethanolamine (18:1(9Z)/18:1(9Z)) [extra-organism] + Phosphate [cytosol]
   Genes: A0A2K3CT86

78. Aminophospholipid translocase (pe1819Z1829Z12Z), extracellular (arm) (arm_PE1819Z1829Z12Zt)
   ATP + H2O + phosphatidylethanolamine (18:1(9Z)/18:2(9Z,12Z)) => pmet_PE1819Z1829Z12Zt  (cytosol)
   Genes: A0A2K3D560 or A0A2K3D566 or A0A2K3CT80 or A0A2K3CT86

79. Aminophospholipid translocase (pe1819Z1829Z12Z), extracellular (No1) (PE1819Z1829Z12ZtNo1)
   3.3307e-06 prot_A0A2K3D560 [cytosol] + pmet_PE1819Z1829Z12Zt [cytosol] => ADP [cytosol] + H+ [cytosol] + phosphatidylethanolamine (18:1(9Z)/18:2(9Z,12Z)) [extra-organism] + Phosphate [cytosol]
   Genes: A0A2K3D560

80. Aminophospholipid translocase (pe1819Z1829Z12Z), extracellular (No2) (PE1819Z1829Z12ZtNo2)
   3.3307e-06 prot_A0A2K3D566 [cytosol] + pmet_PE1819Z1829Z12Zt [cytosol] => ADP [cytosol] + H+ [cytosol] + phosphatidylethanolamine (18:1(9Z)/18:2(9Z,12Z)) [extra-organism] + Phosphate [cytosol]
   Genes: A0A2K3D566

81. Aminophospholipid translocase (pe1819Z1829Z12Z), extracellular (No3) (PE1819Z1829Z12ZtNo3)
   3.3307e-06 prot_A0A2K3CT80 [cytosol] + pmet_PE1819Z1829Z12Zt [cytosol] => ADP [cytosol] + H+ [cytosol] + phosphatidylethanolamine (18:1(9Z)/18:2(9Z,12Z)) [extra-organism] + Phosphate [cytosol]
   Genes: A0A2K3CT80

82. Aminophospholipid translocase (pe1819Z1829Z12Z), extracellular (No4) (PE1819Z1829Z12ZtNo4)
   3.3307e-06 prot_A0A2K3CT86 [cytosol] + pmet_PE1819Z1829Z12Zt [cytosol] => ADP [cytosol] + H+ [cytosol] + phosphatidylethanolamine (18:1(9Z)/18:2(9Z,12Z)) [extra-organism] + Phosphate [cytosol]
   Genes: A0A2K3CT86

83. Aminophospholipid translocase (pe1819Z1835Z9Z12Z), extracellular (arm) (arm_PE1819Z1835Z9Z12Zt)
   ATP + H2O + phosphatidylethanolamine (18:1(9Z)/18:3(5Z,9Z,12Z)) => pmet_PE1819Z1835Z9Z12Zt  (cytosol)
   Genes: A0A2K3D560 or A0A2K3D566 or A0A2K3CT80 or A0A2K3CT86

84. Aminophospholipid translocase (pe1819Z1835Z9Z12Z), extracellular (No1) (PE1819Z1835Z9Z12ZtNo1)
   3.3307e-06 prot_A0A2K3D560 [cytosol] + pmet_PE1819Z1835Z9Z12Zt [cytosol] => ADP [cytosol] + H+ [cytosol] + phosphatidylethanolamine (18:1(9Z)/18:3(5Z,9Z,12Z)) [extra-organism] + Phosphate [cytosol]
   Genes: A0A2K3D560

85. Aminophospholipid translocase (pe1819Z1835Z9Z12Z), extracellular (No2) (PE1819Z1835Z9Z12ZtNo2)
   3.3307e-06 prot_A0A2K3D566 [cytosol] + pmet_PE1819Z1835Z9Z12Zt [cytosol] => ADP [cytosol] + H+ [cytosol] + phosphatidylethanolamine (18:1(9Z)/18:3(5Z,9Z,12Z)) [extra-organism] + Phosphate [cytosol]
   Genes: A0A2K3D566